Organism: Homo sapiens
Category: Metabolic

## Reactions and transport
1. NADH + Dihydroxyacetone phosphate + Hydrogen Ion => NAD + Glycerol 3-phosphate; catalysed by Glycerol-3-phosphate dehydrogenase [NAD(+)], cytoplasmic (GPD1)
2. Anteisopentacosanoyl-CoA + Glycerol 3-phosphate => Coenzyme A + LPA(a-25:0/0:0); catalysed by Glycerol-3-phosphate acyltransferase 1, mitochondrial (GPAM)
3. LPA(a-25:0/0:0) + Docosanoyl-CoA => Coenzyme A + PA(a-25:0/22:0); catalysed by 1-acyl-sn-glycerol-3-phosphate acyltransferase alpha (AGPAT1)
4. Water + PA(a-25:0/22:0) => Phosphate + DG(a-25:0/22:0/0:0); catalysed by Phosphatidate phosphatase LPIN1 (LPIN1)
5. Tetradecanoyl-CoA + DG(a-25:0/22:0/0:0) => Coenzyme A + TG(a-25:0/22:0/14:0); catalysed by Diacylglycerol O-acyltransferase 1 (DGAT1)

## Linked pathways
Glycolysis via Dihydroxyacetone phosphate

## Proteins
Glycerol-3-phosphate acyltransferase 1, mitochondrial (GPAM, Q9HCL2); Glycerol-3-phosphate dehydrogenase [NAD(+)], cytoplasmic (GPD1, P21695); 1-acyl-sn-glycerol-3-phosphate acyltransferase alpha (AGPAT1, Q99943); Diacylglycerol O-acyltransferase 1 (DGAT1, O75907); Phosphatidate phosphatase LPIN1 (LPIN1, Q14693)

## Metabolites
Anteisopentacosanoyl-CoA; Coenzyme A; DG(a-25:0/22:0/0:0); Dihydroxyacetone phosphate; Docosanoyl-CoA; Glycerol 3-phosphate; Hydrogen Ion; LPA(a-25:0/0:0); NAD; NADH; PA(a-25:0/22:0); Phosphate; TG(a-25:0/22:0/14:0); Tetradecanoyl-CoA; Water

## Summary
A triglyceride (TG, triacylglycerol, TAG, or triacylglyceride) is an ester derived from glycerol and three fatty acids. Triglycerides are the main constituents of body fat in humans and other animals, as well as vegetable fat. They are also present in the blood to enable the bidirectional transference of adipose fat and blood glucose from the liver, and are a major component of human skin oils. (Wikipedia) De novo biosynthesis of triglycerides is also known as the phosphatidic acid pathway, and it is mainly associated with the liver and adipose tissue. All membrane-localized enzymes are coloured dark green in the image. First, dihydroxyacetone phosphate (or glycerone phosphate) from glycolysis is used by the cytosolic enzyme glycerol-3-phosphate dehydrogenase [NAD(+)] to synthesize sn-glycerol 3-phosphate. Second, the mitochondrial outer membrane enzyme glycerol-3-phosphate acyltransferase esterifies an acyl-group to the sn-1 position of sn-glycerol 3-phosphate to form 1-acyl-sn-glycerol 3-phosphate (lysophosphatidic acid or LPA). The next three steps are localized to the endoplasmic reticulum membrane. The enzyme 1-acyl-sn-glycerol-3-phosphate acyltransferase converts LPA into phosphatidic acid (1,2-diacyl-sn-glycerol 3-phosphate) by esterifying an acyl-group to the sn-2 position of the glycerol backbone. Next, magnesium-dependent phosphatidate phosphatase catalyzes the conversion of phosphatidic acid into diacylglycerol. Last, the enzyme diacylglycerol O-acyltransferase synthesizes triacylglycerol from diacylglycerol and a fatty acyl-CoA.

## References
PMID 18238778, PMID 21873652, PMID 16214399, PMID 8944226, PMID 24549054, PMID 7772607, PMID 14702039, PMID 17974005

Pathway: De Novo Triacylglycerol Biosynthesis TG(a-25:0/22:0/14:0) (SMP0039057, PW039961)